allOutput (diCenzo-GC/Rhizobium_review_article): Reactions with no subsystem (part 2 of 4)
Organism: an organism or community that the file does not name
245 reactions and 227 genes.

63. MMPE(C34:2) cyclopropanation
   S-Adenosyl-L-methionine + Monomethyl-phosphatidylethanolamine-1-cis-vaccenoyl-2-palmitoleoyl => S-Adenosyl-homocysteine + H+ + Monomethyl-phosphatidylethanolamine-1-cis-vaccenoyl-2-palmitoleoyl(cyclopropanated)  (cytosol)
   Genes: smc02654
   Note: PROTEIN_ASSOCIATION:Cfa2;KEGG_RID:R03411;PROTEIN_CLASS:2.1.1.79;SUPPORT_LEVEL:Experimental;REFERENCES:Basconcillo et al 2009a

64. MMPE(C34:2 2) cyclopropanation
   S-Adenosyl-L-methionine + Monomethyl-phosphatidylethanolamine-1-cis-vaccenoyl-2-palmitoleoyl => S-Adenosyl-homocysteine + H+ + Monomethyl-phosphatidylethanolamine-1-cis-vaccenoyl(cyclopropanated)-2-palmitoleoyl  (cytosol)
   Genes: smc02654
   Note: PROTEIN_ASSOCIATION:Cfa2;KEGG_RID:R03411;PROTEIN_CLASS:2.1.1.79;SUPPORT_LEVEL:Experimental;REFERENCES:Basconcillo et al 2009a

65. Overall OL reaction
   5.3 Ornithine-1-cis-vaccenoyl-2-cis-vaccenoyl(cyclopropanated) + 49.8 Ornithine-1-steric-2-cis-vaccenoyl(cyclopropanated) + 0.6 Ornithine-1-cis-vaccenoyl(cyclopropanated)-2-cis-vaccenoyl(cyclopropanated) + 0.5 Ornithine-1-palmitic-2-cis-vaccenoyl + 0.7 Ornithine-1-steric-2-palmitoleoyl + Ornithine-1-palmitic-2-cis-vaccenoyl(cyclopropanated) + 2.1 Ornithine-1-steric-2-palmitoleoyl(cyclopropanated) + 3 Ornithine-1-cis-vaccenoyl-2-cis-vaccenoyl + 37.1 Ornithine-1-steric-2-cis-vaccenoyl => Total OL lipids  (cytosol)
   Note: PROTEIN_ASSOCIATION:;KEGG_RID:;PROTEIN_CLASS:;SUPPORT_LEVEL:Experimental;REFERENCES:;A reaction to combine the different OLs in the correct ratio (Basconcillo et al 2009b).

66. OL(C18:1/C18:1) cyclopropanation
   S-Adenosyl-L-methionine + Ornithine-1-cis-vaccenoyl-2-cis-vaccenoyl => S-Adenosyl-homocysteine + H+ + Ornithine-1-cis-vaccenoyl-2-cis-vaccenoyl(cyclopropanated)  (cytosol)
   Genes: smc02654
   Note: PROTEIN_ASSOCIATION:Cfa2;KEGG_RID:R03411;PROTEIN_CLASS:2.1.1.79;SUPPORT_LEVEL:Experimental;REFERENCES:Basconcillo et al 2009a

67. OL(C18:1/C19:1) cyclopropanation
   S-Adenosyl-L-methionine + Ornithine-1-cis-vaccenoyl-2-cis-vaccenoyl(cyclopropanated) => S-Adenosyl-homocysteine + H+ + Ornithine-1-cis-vaccenoyl(cyclopropanated)-2-cis-vaccenoyl(cyclopropanated)  (cytosol)
   Genes: smc02654
   Note: PROTEIN_ASSOCIATION:Cfa2;KEGG_RID:R03411;PROTEIN_CLASS:2.1.1.79;SUPPORT_LEVEL:Experimental;REFERENCES:Basconcillo et al 2009a

68. OL(C18:0/C16:1) cyclopropanation
   S-Adenosyl-L-methionine + Ornithine-1-steric-2-palmitoleoyl => S-Adenosyl-homocysteine + H+ + Ornithine-1-steric-2-palmitoleoyl(cyclopropanated)  (cytosol)
   Genes: smc02654
   Note: PROTEIN_ASSOCIATION:Cfa2;KEGG_RID:R03411;PROTEIN_CLASS:2.1.1.79;SUPPORT_LEVEL:Experimental;REFERENCES:Basconcillo et al 2009a

69. OL(C16:0/C18:1) cyclopropanation
   S-Adenosyl-L-methionine + Ornithine-1-palmitic-2-cis-vaccenoyl => S-Adenosyl-homocysteine + H+ + Ornithine-1-palmitic-2-cis-vaccenoyl(cyclopropanated)  (cytosol)
   Genes: smc02654
   Note: PROTEIN_ASSOCIATION:Cfa2;KEGG_RID:R03411;PROTEIN_CLASS:2.1.1.79;SUPPORT_LEVEL:Experimental;REFERENCES:Basconcillo et al 2009a

70. C18:1-SN-glycerol-3-phosphate acetyltransferase reaction 2
   Glycerol-3-phosphate + cis-vaccenoyl-phosphate => Phosphate + 1-cis-vaccenoyl-sn-glycerol-3-phosphate  (cytosol)
   Genes: smc01362
   Note: PROTEIN_ASSOCIATION:PlsY;KEGG_RID:R00851;PROTEIN_CLASS:2.3.1.15;SUPPORT_LEVEL:Experimental;REFERENCES:This study;The smc01362 gene is annotated as encoding a hypothetical transmembrane protein.  However, its product shows similarity to PlsY proteins and it appeared essential in this TnSeq data.  Therefore, we have annotated this gene as plsY.

71. C16:1-SN-glycerol-3-phosphate acetyltransferase (C18:1)
   1-cis-vaccenoyl-sn-glycerol-3-phosphate + palmitoleoyl-ACP => ACP + 1-cis-vaccenoyl-2-palmitoleoyl-sn-glycerol-3-phosphate  (cytosol)
   Genes: smc02096
   Note: PROTEIN_ASSOCIATION:PlsC;KEGG_RID:R02241;PROTEIN_CLASS:2.3.1.51;SUPPORT_LEVEL:Experimental;REFERENCES:Basconcillo et al 2009b; This study;Mutations of plsC result in a slow growth phenotype with some cell lysis in liquid cultures (Basconcillo et al 2009).  However, in this TnSeq data, mutations of plsC appeared less severe in the strain lacking pSymA and pSymB, likely because these strains already show a slow growth phenotype.

72. Phosphatidate cytidylyltransferase (C34:2)
   CTP + 1-cis-vaccenoyl-2-palmitoleoyl-sn-glycerol-3-phosphate <=> PPi + CDP-1-cis-vaccenoyl-2-palmitoleoyl-sn-glycerol-3-phosphate  (cytosol)
   Genes: smc02096
   Note: PROTEIN_ASSOCIATION:CdsA;KEGG_RID:R01799;PROTEIN_CLASS:2.7.7.41;SUPPORT_LEVEL:Experimental;REFERENCES:This study

73. Phosphatidylglycerol synthase (C34:2)
   Glycerol-3-phosphate + CDP-1-cis-vaccenoyl-2-palmitoleoyl-sn-glycerol-3-phosphate <=> CMP + Phosphatidylglycerophosphate-1-cis-vaccenoyl-2-palmitoleoyl  (cytosol)
   Genes: smc00601
   Note: PROTEIN_ASSOCIATION:PgsA;KEGG_RID:R01801;PROTEIN_CLASS:2.7.8.5;SUPPORT_LEVEL:Experimental;REFERENCES:This study

74. Phosphatidylglycerol phosphatase (C34:2)
   H2O + Phosphatidylglycerophosphate-1-cis-vaccenoyl-2-palmitoleoyl => Phosphate + H+ + Phosphatidylglycerol-1-cis-vaccenoyl-2-palmitoleoyl  (cytosol)
   Genes: smc04406 or UnknownC
   Note: PROTEIN_ASSOCIATION:(Smc04406 or UnknownC);KEGG_RID:R02029;PROTEIN_CLASS:3.1.3.27;SUPPORT_LEVEL:Predicted;REFERENCES:;The enzyme catalyzing this reaction has not been identified in S. meliloti.  Smc04406 shows some similarity to these enzymes and is therefore a candidate, but this has not been tested.  Additionally, its deletion does not appear lethal (TnSeq), suggesting another enzyme has this activity as well (or in place of).

75. PG(C34:2) cyclopropanation
   S-Adenosyl-L-methionine + Phosphatidylglycerol-1-cis-vaccenoyl-2-palmitoleoyl => S-Adenosyl-homocysteine + H+ + Phosphatidylglycerol-1-cis-vaccenoyl-2-palmitoleoyl(cyclopropanated)  (cytosol)
   Genes: smc02654
   Note: PROTEIN_ASSOCIATION:Cfa2;KEGG_RID:R03411;PROTEIN_CLASS:2.1.1.79;SUPPORT_LEVEL:Experimental;REFERENCES:Basconcillo et al 2009a

76. Overall PG reaction
   1.4 Phosphatidylglycerol-1 2-palmitic-2-palmitic + 1.8 Phosphatidylglycerol-1-cis-vaccenoyl-2-palmitoleoyl + 24.9 Phosphatidylglycerol-1-cis-vaccenoyl-2-palmitic + 1.7 Phosphatidylglycerol-1-palmitic-2-cis-vaccenoyl + 1.1 Phosphatidylglycerol-1-cis-vaccenoyl-2-palmitoleoyl(cyclopropanated) + 1.1 Phosphatidylglycerol-1-cis-vaccenoyl(cyclopropanated)-2-palmitoleoyl + 2.6 Phosphatidylglycerol-1-cis-vaccenoyl(cyclopropanated)-2-palmitic + 57.3 Phosphatidylglycerol-1-cis-vaccenoyl-2-cis-vaccenoyl + 7.3 Phosphatidylglycerol-1-cis-vaccenoyl(cyclopropanated)-2-cis-vaccenoyl + 0.3 Phosphatidylglycerol-1-cis-vaccenoyl(cyclopropanated)-2-cis-vaccenoyl(cyclopropanated) + 0.4 Phosphatidylglycerol-1-palmitoleoyl-2-palmitic => Total PG lipids  (cytosol)
   Note: PROTEIN_ASSOCIATION:;KEGG_RID:;PROTEIN_CLASS:;SUPPORT_LEVEL:Experimental;REFERENCES:;A reaction to combine the different PGs in the correct ratio (Basconcillo et al 2009b).

77. Cardiolipin synthase (C70:2)
   2 Phosphatidylglycerol-1-cis-vaccenoyl-2-palmitoleoyl(cyclopropanated) <=> Glycerol + Cardiolipin-1 2-(1-cis-vaccenoyl-2-palmitoleoyl(cyclopropanated))  (cytosol)
   Genes: smc02076 or NonEssential
   Note: PROTEIN_ASSOCIATION:(Cls or NonEssential);KEGG_RID:R02030;PROTEIN_CLASS:2.7.8.41;SUPPORT_LEVEL:Predicted;REFERENCES:;Cls appears to be the only cardiolipin synthase in the S. meliloti genome based on sequence similarity.  However, its activity in S. meliloti has not been confirmed, although the Cls in Rhizobium etli has been (Sandoval-Calderón et al 2009), and it has not been confirmed to be the only enzyme capable of performing this reaction (only Cls has this activity in R. etli).  smc02076 appeared non-essential based on this TnSeq data, but this is likely just becuase cardiolipin biosynthe

78. Cardiolipin synthase (C64:2)
   2 Phosphatidylglycerol-1-palmitoleoyl-2-palmitic <=> Glycerol + Cardiolipin-1 2-(1-palmitoleoyl-2-palmitic)  (cytosol)
   Genes: smc02076 or NonEssential
   Note: PROTEIN_ASSOCIATION:(Cls or NonEssential);KEGG_RID:R02030;PROTEIN_CLASS:2.7.8.41;SUPPORT_LEVEL:Predicted;REFERENCES:;Cls appears to be the only cardiolipin synthase in the S. meliloti genome based on sequence similarity.  However, its activity in S. meliloti has not been confirmed, although the Cls in Rhizobium etli has been (Sandoval-Calderón et al 2009), and it has not been confirmed to be the only enzyme capable of performing this reaction (only Cls has this activity in R. etli).  smc02076 appeared non-essential based on this TnSeq data, but this is likely just becuase cardiolipin biosynthe

79. Cardiolipin synthase (C64:0)
   2 Phosphatidylglycerol-1 2-palmitic-2-palmitic <=> Glycerol + Cardiolipin-1 2-(1 2-palmitic)  (cytosol)
   Genes: smc02076 or NonEssential
   Note: PROTEIN_ASSOCIATION:(Cls or NonEssential);KEGG_RID:R02030;PROTEIN_CLASS:2.7.8.41;SUPPORT_LEVEL:Predicted;REFERENCES:;Cls appears to be the only cardiolipin synthase in the S. meliloti genome based on sequence similarity.  However, its activity in S. meliloti has not been confirmed, although the Cls in Rhizobium etli has been (Sandoval-Calderón et al 2009), and it has not been confirmed to be the only enzyme capable of performing this reaction (only Cls has this activity in R. etli).  smc02076 appeared non-essential based on this TnSeq data, but this is likely just becuase cardiolipin biosynthe

80. Cardiolipin synthase (C68:4)
   2 Phosphatidylglycerol-1-cis-vaccenoyl-2-palmitoleoyl <=> Glycerol + Cardiolipin-1 2-(1-cis-vaccenoyl-2-palmitoleoyl)  (cytosol)
   Genes: smc02076 or NonEssential
   Note: PROTEIN_ASSOCIATION:(Cls or NonEssential);KEGG_RID:R02030;PROTEIN_CLASS:2.7.8.41;SUPPORT_LEVEL:Predicted;REFERENCES:;Cls appears to be the only cardiolipin synthase in the S. meliloti genome based on sequence similarity.  However, its activity in S. meliloti has not been confirmed, although the Cls in Rhizobium etli has been (Sandoval-Calderón et al 2009), and it has not been confirmed to be the only enzyme capable of performing this reaction (only Cls has this activity in R. etli).  smc02076 appeared non-essential based on this TnSeq data, but this is likely just becuase cardiolipin biosynthe

81. Cardiolipin synthase (C68:2)
   2 Phosphatidylglycerol-1-cis-vaccenoyl-2-palmitic <=> Glycerol + Cardiolipin-1 2-(1-cis-vaccenoyl-2-palmitic)  (cytosol)
   Genes: smc02076 or NonEssential
   Note: PROTEIN_ASSOCIATION:(Cls or NonEssential);KEGG_RID:R02030;PROTEIN_CLASS:2.7.8.41;SUPPORT_LEVEL:Predicted;REFERENCES:;Cls appears to be the only cardiolipin synthase in the S. meliloti genome based on sequence similarity.  However, its activity in S. meliloti has not been confirmed, although the Cls in Rhizobium etli has been (Sandoval-Calderón et al 2009), and it has not been confirmed to be the only enzyme capable of performing this reaction (only Cls has this activity in R. etli).  smc02076 appeared non-essential based on this TnSeq data, but this is likely just becuase cardiolipin biosynthe

82. Cardiolipin synthase (C68:2 2)
   2 Phosphatidylglycerol-1-palmitic-2-cis-vaccenoyl <=> Glycerol + Cardiolipin-1 2-(1-palmitoleoyl-2-palmitic)  (cytosol)
   Genes: smc02076 or NonEssential
   Note: PROTEIN_ASSOCIATION:(Cls or NonEssential);KEGG_RID:R02030;PROTEIN_CLASS:2.7.8.41;SUPPORT_LEVEL:Predicted;REFERENCES:;Cls appears to be the only cardiolipin synthase in the S. meliloti genome based on sequence similarity.  However, its activity in S. meliloti has not been confirmed, although the Cls in Rhizobium etli has been (Sandoval-Calderón et al 2009), and it has not been confirmed to be the only enzyme capable of performing this reaction (only Cls has this activity in R. etli).  smc02076 appeared non-essential based on this TnSeq data, but this is likely just becuase cardiolipin biosynthe

83. Cardiolipin synthase (C70:2 2)
   2 Phosphatidylglycerol-1-cis-vaccenoyl(cyclopropanated)-2-palmitoleoyl <=> Glycerol + Cardiolipin-1 2-(1-cis-vaccenoyl(cyclopropanated)-2-palmitoleoyl)  (cytosol)
   Genes: smc02076 or NonEssential
   Note: PROTEIN_ASSOCIATION:(Cls or NonEssential);KEGG_RID:R02030;PROTEIN_CLASS:2.7.8.41;SUPPORT_LEVEL:Predicted;REFERENCES:;Cls appears to be the only cardiolipin synthase in the S. meliloti genome based on sequence similarity.  However, its activity in S. meliloti has not been confirmed, although the Cls in Rhizobium etli has been (Sandoval-Calderón et al 2009), and it has not been confirmed to be the only enzyme capable of performing this reaction (only Cls has this activity in R. etli).  smc02076 appeared non-essential based on this TnSeq data, but this is likely just becuase cardiolipin biosynthe

84. Cardiolipin synthase (C70:2)
   2 Phosphatidylglycerol-1-cis-vaccenoyl(cyclopropanated)-2-palmitic <=> Glycerol + Cardiolipin-1 2-(1-cis-vaccenoyl(cyclopropanated)-2-palmitic)  (cytosol)
   Genes: smc02076 or NonEssential
   Note: PROTEIN_ASSOCIATION:(Cls or NonEssential);KEGG_RID:R02030;PROTEIN_CLASS:2.7.8.41;SUPPORT_LEVEL:Predicted;REFERENCES:;Cls appears to be the only cardiolipin synthase in the S. meliloti genome based on sequence similarity.  However, its activity in S. meliloti has not been confirmed, although the Cls in Rhizobium etli has been (Sandoval-Calderón et al 2009), and it has not been confirmed to be the only enzyme capable of performing this reaction (only Cls has this activity in R. etli).  smc02076 appeared non-essential based on this TnSeq data, but this is likely just becuase cardiolipin biosynthe

85. Cardiolipin synthase (C72:4)
   2 Phosphatidylglycerol-1-cis-vaccenoyl-2-cis-vaccenoyl <=> Glycerol + Cardiolipin-1 2-(1-cis-vaccenoyl-2-cis-vaccenoyl)  (cytosol)
   Genes: smc02076 or NonEssential
   Note: PROTEIN_ASSOCIATION:(Cls or NonEssential);KEGG_RID:R02030;PROTEIN_CLASS:2.7.8.41;SUPPORT_LEVEL:Predicted;REFERENCES:;Cls appears to be the only cardiolipin synthase in the S. meliloti genome based on sequence similarity.  However, its activity in S. meliloti has not been confirmed, although the Cls in Rhizobium etli has been (Sandoval-Calderón et al 2009), and it has not been confirmed to be the only enzyme capable of performing this reaction (only Cls has this activity in R. etli).  smc02076 appeared non-essential based on this TnSeq data, but this is likely just becuase cardiolipin biosynthe

86. Cardiolipin synthase (C74:4)
   2 Phosphatidylglycerol-1-cis-vaccenoyl(cyclopropanated)-2-cis-vaccenoyl <=> Glycerol + Cardiolipin-1 2-(1-cis-vaccenoyl(cyclopropanated)-2-cis-vaccenoyl)  (cytosol)
   Genes: smc02076 or NonEssential
   Note: PROTEIN_ASSOCIATION:(Cls or NonEssential);KEGG_RID:R02030;PROTEIN_CLASS:2.7.8.41;SUPPORT_LEVEL:Predicted;REFERENCES:;Cls appears to be the only cardiolipin synthase in the S. meliloti genome based on sequence similarity.  However, its activity in S. meliloti has not been confirmed, although the Cls in Rhizobium etli has been (Sandoval-Calderón et al 2009), and it has not been confirmed to be the only enzyme capable of performing this reaction (only Cls has this activity in R. etli).  smc02076 appeared non-essential based on this TnSeq data, but this is likely just becuase cardiolipin biosynthe

87. Cardiolipin synthase (C76:4)
   2 Phosphatidylglycerol-1-cis-vaccenoyl(cyclopropanated)-2-cis-vaccenoyl(cyclopropanated) <=> Glycerol + Cardiolipin-1 2-(1-cis-vaccenoyl(cyclopropanated)-2-cis-vaccenoyl(cyclopropanated))  (cytosol)
   Genes: smc02076 or NonEssential
   Note: PROTEIN_ASSOCIATION:(Cls or NonEssential);KEGG_RID:R02030;PROTEIN_CLASS:2.7.8.41;SUPPORT_LEVEL:Predicted;REFERENCES:;Cls appears to be the only cardiolipin synthase in the S. meliloti genome based on sequence similarity.  However, its activity in S. meliloti has not been confirmed, although the Cls in Rhizobium etli has been (Sandoval-Calderón et al 2009), and it has not been confirmed to be the only enzyme capable of performing this reaction (only Cls has this activity in R. etli).  smc02076 appeared non-essential based on this TnSeq data, but this is likely just becuase cardiolipin biosynthe

88. Overall CL reaction
   0.4 Cardiolipin-1 2-(1-palmitoleoyl-2-palmitic) + 7.3 Cardiolipin-1 2-(1-cis-vaccenoyl(cyclopropanated)-2-cis-vaccenoyl) + 0.3 Cardiolipin-1 2-(1-cis-vaccenoyl(cyclopropanated)-2-cis-vaccenoyl(cyclopropanated)) + 1.4 Cardiolipin-1 2-(1 2-palmitic) + 1.8 Cardiolipin-1 2-(1-cis-vaccenoyl-2-palmitoleoyl) + 24.9 Cardiolipin-1 2-(1-cis-vaccenoyl-2-palmitic) + 1.7 Cardiolipin-1 2-(1-palmitoleoyl-2-palmitic) + 1.1 Cardiolipin-1 2-(1-cis-vaccenoyl-2-palmitoleoyl(cyclopropanated)) + 1.1 Cardiolipin-1 2-(1-cis-vaccenoyl(cyclopropanated)-2-palmitoleoyl) + 2.6 Cardiolipin-1 2-(1-cis-vaccenoyl(cyclopropanated)-2-palmitic) + 57.3 Cardiolipin-1 2-(1-cis-vaccenoyl-2-cis-vaccenoyl) => Total CL lipids  (cytosol)
   Note: PROTEIN_ASSOCIATION:;KEGG_RID:;PROTEIN_CLASS:;SUPPORT_LEVEL:Predicted;REFERENCES:;A reaction to combine the different CLs in the desired ratio.  The ratio of CLs in S. meliloti has not been reported.  But as CLs are formed by the condensation of two PG molecules, we used the same ratio as that reported for PGs as an approximation (Basconcillo et al 2009b).

89. PG(C34:2 2) cyclopropanation
   S-Adenosyl-L-methionine + Phosphatidylglycerol-1-cis-vaccenoyl-2-palmitoleoyl => S-Adenosyl-homocysteine + H+ + Phosphatidylglycerol-1-cis-vaccenoyl(cyclopropanated)-2-palmitoleoyl  (cytosol)
   Genes: smc02654
   Note: PROTEIN_ASSOCIATION:Cfa2;KEGG_RID:R03411;PROTEIN_CLASS:2.1.1.79;SUPPORT_LEVEL:Experimental;REFERENCES:Basconcillo et al 2009a

90. Phosphatidylserine syntase (34:2)
   L-Serine + CDP-1-cis-vaccenoyl-2-palmitoleoyl-sn-glycerol-3-phosphate => CMP + H+ + Phosphatidylserine-1-cis-vaccenoyl-2-palmitoleoyl  (cytosol)
   Genes: smc00552
   Note: PROTEIN_ASSOCIATION:PssA;KEGG_RID:R01800;PROTEIN_CLASS:2.7.8.8;SUPPORT_LEVEL:Experimental;REFERENCES:Sohlenkamp et al 2004; This study

91. Phosphatidylserine decarboxylase (34:2)
   2 H+ + Phosphatidylserine-1-cis-vaccenoyl-2-palmitoleoyl <=> CO2 + Phosphatidylethanolamine-1-cis-vaccenoyl-2-palmitoleoyl  (cytosol)
   Genes: smc00551
   Note: PROTEIN_ASSOCIATION:Psd;KEGG_RID:R02055;PROTEIN_CLASS:4.1.1.65;SUPPORT_LEVEL:Experimental;REFERENCES:Vences-Guzmán et al 2008; This study

92. PE(C35:2) cyclopropanation
   S-Adenosyl-L-methionine + Phosphatidylethanolamine-1-cis-vaccenoyl-2-palmitoleoyl => S-Adenosyl-homocysteine + H+ + Phosphatidylethanolamine-1-cis-vaccenoyl-2-palmitoloeyl(cyclopropanated)  (cytosol)
   Genes: smc02654
   Note: PROTEIN_ASSOCIATION:Cfa2;KEGG_RID:R03411;PROTEIN_CLASS:2.1.1.79;SUPPORT_LEVEL:Experimental;REFERENCES:Basconcillo et al 2009a

93. Overall PE reaction
   35.5 Phosphatidylethanolamine-1-cis-vaccenoyl(cyclopropanated)-2-cis-vaccenoyl + 4.4 Phosphatidylethanolamine-1-cis-vaccenoyl(cyclopropanated)-2-cis-vaccenoyl(cyclopropanated) + 0.9 Phosphatidylethanolamine-1-cis-vaccenoyl-2-palmitoleoyl + 7 Phosphatidylethanolamine-1-cis-vaccenoyl-2-palmitic + 1.05 Phosphatidylethanolamine-1-cis-vaccenoyl-2-palmitoloeyl(cyclopropanated) + 1.05 Phosphatidylethanolamine-1-cis-vaccenoyl(cyclopropanated)-2-palmitoloeyl + 2.9 Phosphatidylethanolamine-1-cis-vaccenoyl(cyclopropanated)-2-palmitic + 47.2 Phosphatidylethanolamine-1 2-cis-vaccenoyl => Total PE lipids  (cytosol)
   Note: PROTEIN_ASSOCIATION:;KEGG_RID:;PROTEIN_CLASS:;SUPPORT_LEVEL:Predicted;REFERENCES:;A reaction to combine the different PEs in the desired ratio.  As the ratio of PEs in S. meliloti has not been studied, the ratio was approximated by using the same as the ratio of PCs as PEs are a substrate for the synthesis of PCs (Basconcillo et al 2009b).

94. PE(C35:2 2) cyclopropanation
   S-Adenosyl-L-methionine + Phosphatidylethanolamine-1-cis-vaccenoyl-2-palmitoleoyl => S-Adenosyl-homocysteine + H+ + Phosphatidylethanolamine-1-cis-vaccenoyl(cyclopropanated)-2-palmitoloeyl  (cytosol)
   Genes: smc02654
   Note: PROTEIN_ASSOCIATION:Cfa2;KEGG_RID:R03411;PROTEIN_CLASS:2.1.1.79;SUPPORT_LEVEL:Experimental;REFERENCES:Basconcillo et al 2009a

95. Diacylglycerol kinase (34:2)
   ATP + 1-cis-vaccenoyl-2-palmitoleoyl <=> ADP + 1-cis-vaccenoyl-2-palmitoleoyl-sn-glycerol-3-phosphate  (cytosol)
   Genes: smc04213
   Note: PROTEIN_ASSOCIATION:DgkA;KEGG_RID:R02240;PROTEIN_CLASS:2.7.1.107;SUPPORT_LEVEL:Experimental but incomplete;REFERENCES:Miller et al 1992;Experimental data is consistent with DgkA catalyzing the annotated function.  However, it is not know whether this is the only enzyme in the S. meliloti proteome capable of performing this reaction.

96. C16:0-SN-glycerol-3-phosphate acetyltransferase (C18:1)
   hexadecanoyl-acp + 1-cis-vaccenoyl-sn-glycerol-3-phosphate => ACP + 1-cis-vaccenoyl-2-palmitic-sn-glycerol-3-phosphate  (cytosol)
   Genes: smc02096
   Note: PROTEIN_ASSOCIATION:PlsC;KEGG_RID:R02241;PROTEIN_CLASS:2.3.1.51;SUPPORT_LEVEL:Experimental;REFERENCES:Basconcillo et al 2009b; This study;Mutations of plsC result in a slow growth phenotype with some cell lysis in liquid cultures (Basconcillo et al 2009).  However, in this TnSeq data, mutations of plsC appeared less severe in the strain lacking pSymA and pSymB, likely because these strains already show a slow growth phenotype.

97. Phosphatidate cytidylyltransferase (C34:1)
   CTP + 1-cis-vaccenoyl-2-palmitic-sn-glycerol-3-phosphate <=> PPi + CDP-1-cis-vaccenoyl-2-palmitic-sn-glycerol-3-phosphate  (cytosol)
   Genes: smc02096
   Note: PROTEIN_ASSOCIATION:CdsA;KEGG_RID:R01799;PROTEIN_CLASS:2.7.7.41;SUPPORT_LEVEL:Experimental;REFERENCES:This study

98. Phosphatidylglycerol synthase (C34:1)
   Glycerol-3-phosphate + CDP-1-cis-vaccenoyl-2-palmitic-sn-glycerol-3-phosphate <=> CMP + Phosphatidylglycerophosphate-1-cis-vaccenoyl-2-palmitic  (cytosol)
   Genes: smc00601
   Note: PROTEIN_ASSOCIATION:PgsA;KEGG_RID:R01801;PROTEIN_CLASS:2.7.8.5;SUPPORT_LEVEL:Experimental;REFERENCES:This study

99. Phosphatidylglycerol phosphatase (C34:1)
   H2O + Phosphatidylglycerophosphate-1-cis-vaccenoyl-2-palmitic => Phosphate + H+ + Phosphatidylglycerol-1-cis-vaccenoyl-2-palmitic  (cytosol)
   Genes: smc04406 or UnknownC
   Note: PROTEIN_ASSOCIATION:(Smc04406 or UnknownC);KEGG_RID:R02029;PROTEIN_CLASS:3.1.3.27;SUPPORT_LEVEL:Predicted;REFERENCES:;The enzyme catalyzing this reaction has not been identified in S. meliloti.  Smc04406 shows some similarity to these enzymes and is therefore a candidate, but this has not been tested.  Additionally, its deletion does not appear lethal (TnSeq), suggesting another enzyme has this activity as well (or in place of).

100. PG(C34:1) cyclopropanation
   S-Adenosyl-L-methionine + Phosphatidylglycerol-1-cis-vaccenoyl-2-palmitic => S-Adenosyl-homocysteine + H+ + Phosphatidylglycerol-1-cis-vaccenoyl(cyclopropanated)-2-palmitic  (cytosol)
   Genes: smc02654
   Note: PROTEIN_ASSOCIATION:Cfa2;KEGG_RID:R03411;PROTEIN_CLASS:2.1.1.79;SUPPORT_LEVEL:Experimental;REFERENCES:Basconcillo et al 2009a

101. Phosphatidylserine syntase (34:1)
   L-Serine + CDP-1-cis-vaccenoyl-2-palmitic-sn-glycerol-3-phosphate => CMP + H+ + Phosphatidylserine-1-cis-vaccenoyl-2-palmitic  (cytosol)
   Genes: smc00552
   Note: PROTEIN_ASSOCIATION:PssA;KEGG_RID:R01800;PROTEIN_CLASS:2.7.8.8;SUPPORT_LEVEL:Experimental;REFERENCES:Sohlenkamp et al 2004; This study

102. Phosphatidylserine decarboxylase (34:1)
   2 H+ + Phosphatidylserine-1-cis-vaccenoyl-2-palmitic <=> CO2 + Phosphatidylethanolamine-1-cis-vaccenoyl-2-palmitic  (cytosol)
   Genes: smc00551
   Note: PROTEIN_ASSOCIATION:Psd;KEGG_RID:R02055;PROTEIN_CLASS:4.1.1.65;SUPPORT_LEVEL:Experimental;REFERENCES:Vences-Guzmán et al 2008; This study

103. PE(C35:1) cyclopropanation
   S-Adenosyl-L-methionine + Phosphatidylethanolamine-1-cis-vaccenoyl-2-palmitic => S-Adenosyl-homocysteine + H+ + Phosphatidylethanolamine-1-cis-vaccenoyl(cyclopropanated)-2-palmitic  (cytosol)
   Genes: smc02654
   Note: PROTEIN_ASSOCIATION:Cfa2;KEGG_RID:R03411;PROTEIN_CLASS:2.1.1.79;SUPPORT_LEVEL:Experimental;REFERENCES:Basconcillo et al 2009a

104. Diacylglycerol kinase (34:1)
   ATP + 1-cis-vaccenoyl-2-palmitic <=> ADP + 1-cis-vaccenoyl-2-palmitic-sn-glycerol-3-phosphate  (cytosol)
   Genes: smc04213
   Note: PROTEIN_ASSOCIATION:DgkA;KEGG_RID:R02240;PROTEIN_CLASS:2.7.1.107;SUPPORT_LEVEL:Experimental but incomplete;REFERENCES:Miller et al 1992;Experimental data is consistent with DgkA catalyzing the annotated function.  However, it is not know whether this is the only enzyme in the S. meliloti proteome capable of performing this reaction.

105. C18:1-SN-glycerol-3-phosphate acetyltransferase (C18:1)
   1-cis-vaccenoyl-sn-glycerol-3-phosphate + cis-vaccenoyl-ACP => ACP + 1-cis-vaccenoyl-2-cis-vaccenoyl-sn-glycerol-3-phosphate  (cytosol)
   Genes: smc02490 or smc02158
   Note: PROTEIN_ASSOCIATION:(Smc02490 or Smc02158);KEGG_RID:R02241;PROTEIN_CLASS:2.3.1.51;SUPPORT_LEVEL:Predicted;REFERENCES:;Previous work (Basconcillo et al 2009) indicated that a plsC mutant did not impair the addition of C18 fatty acids, suggesting another enzyme(s) must fulfill this reaction.  The indicated enzymes are possible candidates, and PlsC could also potentially play a role as well.

106. Phosphatidate cytidylyltransferase (C36:2)
   CTP + 1-cis-vaccenoyl-2-cis-vaccenoyl-sn-glycerol-3-phosphate <=> PPi + CDP-1-cis-vaccenoyl-2-cis-vaccenoyl-sn-glycerol-3-phosphate  (cytosol)
   Genes: smc02096
   Note: PROTEIN_ASSOCIATION:CdsA;KEGG_RID:R01799;PROTEIN_CLASS:2.7.7.41;SUPPORT_LEVEL:Experimental;REFERENCES:This study

107. Phosphatidylglycerol synthase (C36:2)
   Glycerol-3-phosphate + CDP-1-cis-vaccenoyl-2-cis-vaccenoyl-sn-glycerol-3-phosphate <=> CMP + Phosphatidylglycerophosphate-1-cis-vaccenoyl-2-cis-vaccenoyl  (cytosol)
   Genes: smc00601
   Note: PROTEIN_ASSOCIATION:PgsA;KEGG_RID:R01801;PROTEIN_CLASS:2.7.8.5;SUPPORT_LEVEL:Experimental;REFERENCES:This study

108. Phosphatidylglycerol phosphatase (C36:2)
   H2O + Phosphatidylglycerophosphate-1-cis-vaccenoyl-2-cis-vaccenoyl => Phosphate + H+ + Phosphatidylglycerol-1-cis-vaccenoyl-2-cis-vaccenoyl  (cytosol)
   Genes: smc04406 or UnknownC
   Note: PROTEIN_ASSOCIATION:(Smc04406 or UnknownC);KEGG_RID:R02029;PROTEIN_CLASS:3.1.3.27;SUPPORT_LEVEL:Predicted;REFERENCES:;The enzyme catalyzing this reaction has not been identified in S. meliloti.  Smc04406 shows some similarity to these enzymes and is therefore a candidate, but this has not been tested.  Additionally, its deletion does not appear lethal (TnSeq), suggesting another enzyme has this activity as well (or in place of).

109. PG(C36:2) cyclopropanation
   S-Adenosyl-L-methionine + Phosphatidylglycerol-1-cis-vaccenoyl-2-cis-vaccenoyl => S-Adenosyl-homocysteine + H+ + Phosphatidylglycerol-1-cis-vaccenoyl(cyclopropanated)-2-cis-vaccenoyl  (cytosol)
   Genes: smc02654
   Note: PROTEIN_ASSOCIATION:Cfa2;KEGG_RID:R03411;PROTEIN_CLASS:2.1.1.79;SUPPORT_LEVEL:Experimental;REFERENCES:Basconcillo et al 2009a

110. PG(C37:2) cyclopropanation
   S-Adenosyl-L-methionine + Phosphatidylglycerol-1-cis-vaccenoyl(cyclopropanated)-2-cis-vaccenoyl => S-Adenosyl-homocysteine + H+ + Phosphatidylglycerol-1-cis-vaccenoyl(cyclopropanated)-2-cis-vaccenoyl(cyclopropanated)  (cytosol)
   Genes: smc02654
   Note: PROTEIN_ASSOCIATION:Cfa2;KEGG_RID:R03411;PROTEIN_CLASS:2.1.1.79;SUPPORT_LEVEL:Experimental;REFERENCES:Basconcillo et al 2009a

111. Phosphatidylserine syntase (36:2)
   L-Serine + CDP-1-cis-vaccenoyl-2-cis-vaccenoyl-sn-glycerol-3-phosphate => CMP + H+ + Phosphatidylserine-1 2-cis-vaccenoyl  (cytosol)
   Genes: smc00552
   Note: PROTEIN_ASSOCIATION:PssA;KEGG_RID:R01800;PROTEIN_CLASS:2.7.8.8;SUPPORT_LEVEL:Experimental;REFERENCES:Sohlenkamp et al 2004; This study

112. Phosphatidylserine decarboxylase (36:2)
   2 H+ + Phosphatidylserine-1 2-cis-vaccenoyl <=> CO2 + Phosphatidylethanolamine-1 2-cis-vaccenoyl  (cytosol)
   Genes: smc00551
   Note: PROTEIN_ASSOCIATION:Psd;KEGG_RID:R02055;PROTEIN_CLASS:4.1.1.65;SUPPORT_LEVEL:Experimental;REFERENCES:Vences-Guzmán et al 2008; This study

113. PE(C36:2) cyclopropanation
   S-Adenosyl-L-methionine + Phosphatidylethanolamine-1 2-cis-vaccenoyl => S-Adenosyl-homocysteine + H+ + Phosphatidylethanolamine-1-cis-vaccenoyl(cyclopropanated)-2-cis-vaccenoyl  (cytosol)
   Genes: smc02654
   Note: PROTEIN_ASSOCIATION:Cfa2;KEGG_RID:R03411;PROTEIN_CLASS:2.1.1.79;SUPPORT_LEVEL:Experimental;REFERENCES:Basconcillo et al 2009a

114. PE(C37:2) cyclopropanation
   S-Adenosyl-L-methionine + Phosphatidylethanolamine-1-cis-vaccenoyl(cyclopropanated)-2-cis-vaccenoyl => S-Adenosyl-homocysteine + H+ + Phosphatidylethanolamine-1-cis-vaccenoyl(cyclopropanated)-2-cis-vaccenoyl(cyclopropanated)  (cytosol)
   Genes: smc02654
   Note: PROTEIN_ASSOCIATION:Cfa2;KEGG_RID:R03411;PROTEIN_CLASS:2.1.1.79;SUPPORT_LEVEL:Experimental;REFERENCES:Basconcillo et al 2009a

115. Diacylglycerol kinase (36:2)
   ATP + 1-cis-vaccenoyl-2-cis-vaccenoyl-sn-glycerol <=> ADP + 1-cis-vaccenoyl-2-cis-vaccenoyl-sn-glycerol-3-phosphate  (cytosol)
   Genes: smc04213
   Note: PROTEIN_ASSOCIATION:DgkA;KEGG_RID:R02240;PROTEIN_CLASS:2.7.1.107;SUPPORT_LEVEL:Experimental but incomplete;REFERENCES:Miller et al 1992;Experimental data is consistent with DgkA catalyzing the annotated function.  However, it is not know whether this is the only enzyme in the S. meliloti proteome capable of performing this reaction.

116. C18:0-SN-glycerol-3-phosphate acetyltransferase (C18:1)
   Octadecanoyl-ACP + 1-cis-vaccenoyl-sn-glycerol-3-phosphate => ACP + 1-cis-vaccenoyl-2-steric-sn-glycerol-3-phosphate  (cytosol)
   Genes: smc00714
   Note: PROTEIN_ASSOCIATION:PlsC;KEGG_RID:R02241;PROTEIN_CLASS:2.3.1.51;SUPPORT_LEVEL:Experimental;REFERENCES:Basconcillo et al 2009b

117. Diacylglycerol kinase (36:1)
   ATP + 1-cis-vaccenoyl-2-steric-sn-glycerol <=> ADP + 1-cis-vaccenoyl-2-steric-sn-glycerol-3-phosphate  (cytosol)
   Genes: smc04213
   Note: PROTEIN_ASSOCIATION:DgkA;KEGG_RID:R02240;PROTEIN_CLASS:2.7.1.107;SUPPORT_LEVEL:Experimental but incomplete;REFERENCES:Miller et al 1992;Experimental data is consistent with DgkA catalyzing the annotated function.  However, it is not know whether this is the only enzyme in the S. meliloti proteome capable of performing this reaction.

118. C16:0-SN-glycerol-3-phosphate acetyltransferase reaction 2
   Glycerol-3-phosphate + palmitic-phosphate => Phosphate + 1-palmitic-sn-glycerol-3-phosphate  (cytosol)
   Genes: smc01362
   Note: PROTEIN_ASSOCIATION:PlsY;KEGG_RID:R00851;PROTEIN_CLASS:2.3.1.15;SUPPORT_LEVEL:Experimental;REFERENCES:This study;The smc01362 gene is annotated as encoding a hypothetical transmembrane protein.  However, its product shows similarity to PlsY proteins and it appeared essential in this TnSeq data.  Therefore, we have annotated this gene as plsY.

119. C16:0-SN-glycerol-3-phosphate acetyltransferase (C16:0)
   hexadecanoyl-acp + 1-palmitic-sn-glycerol-3-phosphate => ACP + 1 2-palmitic-sn-glycerol-3-phosphate  (cytosol)
   Genes: smc00714
   Note: PROTEIN_ASSOCIATION:PlsC;KEGG_RID:R02241;PROTEIN_CLASS:2.3.1.51;SUPPORT_LEVEL:Experimental;REFERENCES:Basconcillo et al 2009b; This study;Mutations of plsC result in a slow growth phenotype with some cell lysis in liquid cultures (Basconcillo et al 2009).  However, in this TnSeq data, mutations of plsC appeared less severe in the strain lacking pSymA and pSymB, likely because these strains already show a slow growth phenotype.

120. Phosphatidate cytidylyltransferase (C32:0)
   CTP + 1 2-palmitic-sn-glycerol-3-phosphate <=> PPi + CDP-1 2-palmitic-sn-glycerol-3-phosphate  (cytosol)
   Genes: smc02096
   Note: PROTEIN_ASSOCIATION:CdsA;KEGG_RID:R01799;PROTEIN_CLASS:2.7.7.41;SUPPORT_LEVEL:Experimental;REFERENCES:This study